Synthesis and degradation of ketone bodies in Lampropedia cohaerens
Subsystem of 1610491.6 (emmamglass/ProbioticsAndWomensHealth), a genome-scale metabolic model of Lampropedia cohaerens. It holds 3 reactions and 4 genes.
The model file names no subsystems; reactions are grouped by the subsystem or pathway that their identifiers have in BiGG, VMH, KEGG or MetaCyc, so a group may be only a fragment of its pathway.
The model names genes by KEGG entries, such as simp:C6571_00665. These are probably homologs, not this organism's own genes.

1. 3-Hydroxybutanoate:Nad+ Oxidoreductase, Glyoxysome, EC 1.1.1.30
   (R)-3-Hydroxybutanoate + NAD ⇌ NADH + H+ + Acetoacetate  (cytosol)
   Genes: simp:C6571_00665

2. Succinyl-Coa:Acetoacetate Coa-Transferase, EC 2.8.3.5
   Acetoacetate + Succinyl-CoA ⇌ Succinate + Acetoacetyl-CoA  (cytosol)
   Genes: vff:VITFI_CDS2235 or amon:H9L24_05800

3. Hydroxymethylglutaryl Coenzyme A Lyase, EC 4.1.3.4
   HMG-CoA → Acetyl-CoA + Acetoacetate  (cytosol)
   Genes: amon:H9L24_17465